A KEGG organism pathway
Organism: Citrobacter sp. CFNIH10 (Prokaryotes > Bacteria > Enterobacteria > Citrobacter)
Projected from a reference pathway through KEGG orthologs, so not all of it need apply to this organism.

## Genes
* C2U53_05215: ornithine decarboxylase [K01581; EC 4.1.1.17]
* speF (C2U53_16990): ornithine decarboxylase SpeF [K01581; EC 4.1.1.17]
* petA (C2U53_23520): ubiquinol-cytochrome c reductase iron-sulfur subunit [K00411; EC 7.1.1.8]

This pathway is Efferocytosis - Citrobacter sp. CFNIH10.
KEGG pathway cir04148
Class: Cellular Processes > Transport and catabolism
